# Cardiolipin Biosynthesis CL(18:2(9Z,12Z)/20:4(5Z,8Z,11Z,14Z)/18:0/20:5(5Z,8Z,11Z,14Z,17Z)) (PW341264)

Organism: Mus musculus
Category: Metabolic
Propagated by homology from PW251707

## Summary
Cardiolipin (CL) is an important component of the inner mitochondrial membrane where it constitutes about 20% of the total lipid composition. It is essential for the optimal function of numerous enzymes that are involved in mitochondrial energy metabolism (Wikipedia). Cardiolipin biosynthesis occurs mainly in the mitochondria, but there also exists an alternative synthesis route for CDP-diacylglycerol that takes place in the endoplasmic reticulum. This second route may supplement this pathway. All membrane-localized enzymes are coloured dark green in the image. First, dihydroxyacetone phosphate (or glycerone phosphate) from glycolysis is used by the cytosolic enzyme glycerol-3-phosphate dehydrogenase [NAD(+)] to synthesize sn-glycerol 3-phosphate. Second, the mitochondrial outer membrane enzyme glycerol-3-phosphate acyltransferase esterifies an acyl-group to the sn-1 position of sn-glycerol 3-phosphate to form 1-acyl-sn-glycerol 3-phosphate (lysophosphatidic acid or LPA). Third, the enzyme 1-acyl-sn-glycerol-3-phosphate acyltransferase converts LPA into phosphatidic acid (PA or 1,2-diacyl-sn-glycerol 3-phosphate) by esterifying an acyl-group to the sn-2 position of the glycerol backbone. PA is then transferred to the inner mitochondrial membrane to continue cardiolipin synthesis. Fourth, magnesium-dependent phosphatidate cytidylyltransferase catalyzes the conversion of PA into CDP-diacylglycerol. Fifth, CDP-diacylglycerol--glycerol-3-phosphate 3-phosphatidyltransferase synthesizes phosphatidylglycerophosphate (PGP). Sixth, phosphatidylglycerophosphatase and protein-tyrosine phosphatase dephosphorylates PGP to form phosphatidylglycerol (PG). Last, cardiolipin synthase catalyzes the synthesis of cardiolipin by transferring a phosphatidyl group from a second CDP-diacylglycerol to PG. It requires a divalent metal cation cofactor.

## Reactions among these elements
1. Dihydroxyacetone phosphate + NADH => Glycerol 3-phosphate + NAD; catalysed by Glycerol-3-phosphate dehydrogenase [NAD(+)], cytoplasmic (Gpd1)
2. Linoleoyl-CoA + Glycerol 3-phosphate => Coenzyme A + LysoPA(18:2(9Z,12Z)/0:0); catalysed by Glycerol-3-phosphate acyltransferase (Gpam), glycerol-3-phosphate acyltransferase
3. LysoPA(18:2(9Z,12Z)/0:0) + Arachidonyl-CoA => PA(18:2(9Z,12Z)/20:4(5Z,8Z,11Z,14Z)) + Coenzyme A; catalysed by 1-Acyl-sn-glycerol-3-phosphate acyltransferase epsilon (Agpat5)
4. Cytidine triphosphate + PA(18:2(9Z,12Z)/20:4(5Z,8Z,11Z,14Z)) => Pyrophosphate + CDP-DG(18:2(9Z,12Z)/20:4(5Z,8Z,11Z,14Z)); catalysed by Phosphatidate cytidylyltransferase 2 (Cds2)
5. CDP-DG(18:2(9Z,12Z)/20:4(5Z,8Z,11Z,14Z)) + Glycerol 3-phosphate => PGP(18:2(9Z,12Z)/20:4(5Z,8Z,11Z,14Z)) + Cytidine monophosphate; catalysed by CDP-diacylglycerol--glycerol-3-phosphate 3-phosphatidyltransferase, mitochondrial (Pgs1)

## Proteins
Glycerol-3-phosphate dehydrogenase [NAD(+)], cytoplasmic (Gpd1, P13707); Glycerol-3-phosphate dehydrogenase [NAD(+)], cytoplasmic (Gpd1, Q5DTS5); 1-Acyl-sn-glycerol-3-phosphate acyltransferase epsilon (Agpat5, Q9D1E8); 1-acyl-sn-glycerol-3-phosphate acyltransferase epsilon (Agpat5, Q8CGN6); Phosphatidate cytidylyltransferase 2 (Cds2, Q99L43); Phosphatidate cytidylyltransferase 2 (Cds2, Q6NSU1); CDP-diacylglycerol--glycerol-3-phosphate 3-phosphatidyltransferase, mitochondrial (Pgs1, Q8BHF7); CDP-diacylglycerol--glycerol-3-phosphate 3-phosphatidyltransferase, mitochondrial (Pgs1, Q8R4R7); Phosphatidylglycerophosphatase and protein-tyrosine phosphatase 1 (Ptpmt1, Q66GT5); Phosphatidylglycerophosphatase and protein-tyrosine phosphatase 1 (Ptpmt1, Q9D622); Glycerol-3-phosphate acyltransferase; Cardiolipin synthase

## Genes in the diagram
Gpam, Crls1

## Metabolites
Arachidonyl-CoA; CDP-DG(18:0/20:5(5Z,8Z,11Z,14Z,17Z)); CDP-DG(18:2(9Z,12Z)/20:4(5Z,8Z,11Z,14Z)); Coenzyme A; Cytidine monophosphate; Cytidine triphosphate; Dihydroxyacetone phosphate; Glycerol 3-phosphate; Hydrogen Ion; Linoleoyl-CoA; LysoPA(18:2(9Z,12Z)/0:0); NAD; NADH; PA(18:2(9Z,12Z)/20:4(5Z,8Z,11Z,14Z)); PG(16:0/16:0); PGP(18:2(9Z,12Z)/20:4(5Z,8Z,11Z,14Z)); Phosphate; Pyrophosphate; Water